Cardiolipin Biosynthesis CL(22:5(7Z,10Z,13Z,16Z,19Z)/16:1(9Z)/16:0/22:5(4Z,7Z,10Z,13Z,16Z)) (SMP0689882)

Organism: Rattus norvegicus
Category: Metabolite Pathway / Metabolic

Summary:
Cardiolipin (CL) is an important component of the inner mitochondrial membrane where it constitutes about 20% of the total lipid composition. It is essential for the optimal function of numerous enzymes that are involved in mitochondrial energy metabolism (Wikipedia). Cardiolipin biosynthesis occurs mainly in the mitochondria, but there also exists an alternative synthesis route for CDP-diacylglycerol that takes place in the endoplasmic reticulum. This second route may supplement this pathway. All membrane-localized enzymes are coloured dark green in the image. First, dihydroxyacetone phosphate (or glycerone phosphate) from glycolysis is used by the cytosolic enzyme glycerol-3-phosphate dehydrogenase [NAD(+)] to synthesize sn-glycerol 3-phosphate. Second, the mitochondrial outer membrane enzyme glycerol-3-phosphate acyltransferase esterifies an acyl-group to the sn-1 position of sn-glycerol 3-phosphate to form 1-acyl-sn-glycerol 3-phosphate (lysophosphatidic acid or LPA). Third, the enzyme 1-acyl-sn-glycerol-3-phosphate acyltransferase converts LPA into phosphatidic acid (PA or 1,2-diacyl-sn-glycerol 3-phosphate) by esterifying an acyl-group to the sn-2 position of the glycerol backbone. PA is then transferred to the inner mitochondrial membrane to continue cardiolipin synthesis. Fourth, magnesium-dependent phosphatidate cytidylyltransferase catalyzes the conversion of PA into CDP-diacylglycerol. Fifth, CDP-diacylglycerol--glycerol-3-phosphate 3-phosphatidyltransferase synthesizes phosphatidylglycerophosphate (PGP). Sixth, phosphatidylglycerophosphatase and protein-tyrosine phosphatase dephosphorylates PGP to form phosphatidylglycerol (PG). Last, cardiolipin synthase catalyzes the synthesis of cardiolipin by transferring a phosphatidyl group from a second CDP-diacylglycerol to PG. It requires a divalent metal cation cofactor.

References:
PMID 15057822, PMID 22673903, PMID 15489334, PMID 15632090